Ruminiclostridium_3 (cgj-tang/MAMBO_MCMC_run): Cysteine and methionine metabolism
Organism: Ruminiclostridium papyrosolvens DSM 2782
18 reactions and 23 genes.
The model file names no subsystems; reactions are grouped by the subsystem or pathway that their identifiers have in BiGG, VMH, KEGG or MetaCyc, so a group may be only a fragment of its pathway.

reaction | equation | compartment | EC | gene rule | PMID
rxn00423_c0: acetyl CoA L serine O acetyltransferase | Acetyl-CoA + L-Serine -> CoA + O-Acetyl-L-serine | cytosol_0 | 2.3.1.30 | fig|588581.3.peg.4271 | -
rxn01021_c0: Methylthioadenosine methylthioribohydrolase | H2O + 5-Methylthioadenosine <-> Adenine + 5-Methylthio-D-ribose | cytosol_0 | 3.2.2.16, 3.2.2.9 | (fig|588581.3.peg.2365) and (fig|588581.3.peg.2365) | -
rxn00143_c0: S-Adenosyl-L-homocysteine homocysteinylribohydrolase | H2O + S-Adenosyl-homocysteine <-> Adenine + S-Ribosylhomocysteine | cytosol_0 | 3.2.2.9 | (fig|588581.3.peg.2365) and (fig|588581.3.peg.2365) | -
rxn02894_c0: ATP:S5-methyl-5-thio-D-ribose 1-phosphotransferase | ATP + 5-Methylthio-D-ribose <-> ADP + H+ + methylthioribose-1-phosphate | cytosol_0 | 2.7.1.100 | (fig|588581.3.peg.1910) or (fig|588581.3.peg.1909) | -
rxn03057_c0: 5-Methylthio-5-deoxy-D-ribose-1-phosphate ketol-isomerase | methylthioribose-1-phosphate <-> methylthioribulose-1-phosphate | cytosol_0 | 5.3.1.23 | fig|588581.3.peg.1908 | -
rxn00566_c0: L Cysteine hydrogen sulfide lyase deaminating pyruvate forming | H2O + L-Cysteine -> NH3 + Pyruvate + H+ + H2S | cytosol_0 | 4.1.99.1, 4.4.1.1, 4.4.1.28 | (fig|588581.3.peg.3387) or (fig|588581.3.peg.1473) | -
rxn02229_c0: 3-Mercaptopyruvate:cyanide sulfurtransferase | Sulfite + Mercaptopyruvate <-> Pyruvate + H2S2O3 | cytosol_0 | 2.8.1.2 | fig|588581.3.peg.307 | -
rxn06078_c0: O acetyl L homoserine acetate lyase L homocysteine forming | H2S2O3 + O-Acetyl-L-homoserine + trdrd -> Acetate + H+ + Sulfite + Homocysteine + trdox | cytosol_0 | - | (fig|588581.3.peg.1271) or (fig|588581.3.peg.2617) | -
rxn00693_c0: 5-Methyltetrahydrofolate:L-homocysteine S-methyltransferase | Homocysteine + 5-Methyltetrahydrofolate <-> L-Methionine + Tetrahydrofolate | cytosol_0 | 2.1.1.13 | ((fig|588581.3.peg.2401) or (fig|588581.3.peg.741) or (fig|588581.3.peg.2402)) or (fig|588581.3.peg.2403) | -
rxn00126_c0: ATP L methionine S adenosyltransferase | H2O + ATP + L-Methionine -> Phosphate + PPi + S-Adenosyl-L-methionine + H+ | cytosol_0 | 2.5.1.6 | fig|588581.3.peg.2478 | -
rxn00127_c0: S adenosyl L methionine carboxy lyase 5 deoxy 5 adenosyl3 aminopropylmethylsulfonium forming | S-Adenosyl-L-methionine + H+ -> CO2 + S-Adenosylmethioninamine | cytosol_0 | 4.1.1.50 | fig|588581.3.peg.2827 | -
rxn06077_c0: L-methionine:oxidized-thioredoxin S-oxidoreductase | H2O + L-Methionine + trdox <-> L-Methionine S-oxide + trdrd | cytosol_0 | 1.8.4.13, 1.8.4.14 | fig|588581.3.peg.1160 | -
rxn00141_c0: S-Adenosyl-L-homocysteine hydrolase | H2O + S-Adenosyl-homocysteine <-> Homocysteine + Adenosine | cytosol_0 | 3.3.1.1 | (fig|588581.3.peg.4028) or (fig|588581.3.peg.319) | -
rxn05957_c0: O4 succinyl L homoserine hydrogen sulfide S 3 amino 3 carboxypropyltransferase | H2S + O-Succinyl-L-homoserine -> Succinate + Homocysteine | cytosol_0 | 2.5.1.-, 2.5.1.48 | (fig|588581.3.peg.2617) or (fig|588581.3.peg.1271) | -
rxn00952_c0: O acetyl L homoserine hydrogen sulfide S 3 amino 3 carboxypropyltransferase | H2S + O-Acetyl-L-homoserine -> Acetate + Homocysteine | cytosol_0 | 2.5.1.49, 4.2.99.10 | (fig|588581.3.peg.2617) or (fig|588581.3.peg.1271) | -
rxn01303_c0: Acetyl-CoA:L-homoserine O-acetyltransferase | Acetyl-CoA + L-Homoserine -> CoA + O-Acetyl-L-homoserine | cytosol_0 | 2.3.1.31 | fig|588581.3.peg.4218 | -
rxn02228_c0: 3-Mercaptolactate:NAD+ oxidoreductase | NAD + 3-Mercaptolactate <-> NADH + H+ + Mercaptopyruvate | cytosol_0 | 1.1.1.27 | (fig|588581.3.peg.755) or (fig|588581.3.peg.4058) | -
rxn01304_c0: Succinyl-CoA:L-homoserine O-succinyltransferase | Succinyl-CoA + L-Homoserine -> CoA + O-Succinyl-L-homoserine | cytosol_0 | 2.3.1.46 | fig|588581.3.peg.1270 | -

Genes: fig|588581.3.peg.4271, fig|588581.3.peg.2365, fig|588581.3.peg.1908, fig|588581.3.peg.2617, fig|588581.3.peg.1271, fig|588581.3.peg.3387, fig|588581.3.peg.1473, fig|588581.3.peg.2478, fig|588581.3.peg.307, fig|588581.3.peg.1910, fig|588581.3.peg.1909, fig|588581.3.peg.1160, fig|588581.3.peg.4218, fig|588581.3.peg.755, fig|588581.3.peg.4058, fig|588581.3.peg.2401, fig|588581.3.peg.741, fig|588581.3.peg.2402, fig|588581.3.peg.2403, fig|588581.3.peg.4028, fig|588581.3.peg.319, fig|588581.3.peg.1270, fig|588581.3.peg.2827